One subsystem of SRR9274838.asm1 (Gibbons-Lab/2021_microbiome_course_data), a genome-scale metabolic model of an organism or community that the file does not name: 34 reactions and 11 genes.
The model file names no subsystems; reactions are grouped by the subsystem or pathway that their identifiers have in BiGG, VMH, KEGG or MetaCyc, so a group may be only a fragment of its pathway.

1. Linoleoyl-CoA hydrolase (18:2(9Z,12Z)), EC 3.1.2.2
   H2O + Linoleic coenzyme A → Coenzyme A + H+ + Linoleic acid (all cis C18:2) n-6  (cytosol)
   Rhea 40143, 40144; KEGG R08177; MetaNetX MNXR99136

2. Fatty acid  CoA ligase  tetradecenoate, EC 6.2.1.3
   ATP + Coenzyme A + Tetradecenoate (n-C14:1) → AMP + Diphosphate + Tetradecenoyl-CoA (n-C14:1CoA)  (cytosol)
   Genes: k141_101_105 or k141_202_26 or k141_233_71 or k141_26_20 or k141_275_64
   MetaNetX MNXR99148

3. Fatty acid  CoA ligase  hexanoate
   ATP + Coenzyme A + Hexanoate (n-C6:0) → AMP + Hexanoyl-CoA (n-C6:0CoA) + Diphosphate  (cytosol)
   Genes: k141_101_105

4. Fatty acid  CoA ligase  heptanoate transport via vectoral Co A coupling
   ATP [cytosol] + Coenzyme A [cytosol] + H+ [periplasm] + Heptanoate [periplasm] → AMP [cytosol] + H+ [cytosol] + Heptanoyl-COA [cytosol] + Diphosphate [cytosol]
   Genes: k141_101_105 or k141_110_7

5. Acyl CoA dehydrogenase  heptanoyl CoA
   Flavin adenine dinucleotide oxidized + Heptanoyl-COA + 2 H+ ⇌ Flavin adenine dinucleotide reduced + Hep 2 enoyl CoA  (cytosol)

6. Fatty acid CoA thioesterase  heptanoate
   H2O + Heptanoyl-COA → Coenzyme A + H+ + Heptanoate  (cytosol)

7. Acyl-CoA synthetase (7:0)
   ATP + Coenzyme A + Heptanoate → AMP + Heptanoyl-COA + Diphosphate  (cytosol)
   Genes: k141_101_105 or k141_26_20

8. Fatty acid  CoA ligase  Phenyl pentanoate transport via vectoral Co A coupling
   ATP [cytosol] + Coenzyme A [cytosol] + H+ [periplasm] + 5 phenylvaleric acid [periplasm] → AMP [cytosol] + H+ [cytosol] + Diphosphate [cytosol] + Phenyl Pentanoyl CoA Phe C50CoA [cytosol]
   Genes: k141_101_105 or k141_110_7

9. Acyl CoA dehydrogenase  Phenylpentanoyl CoA
   Flavin adenine dinucleotide oxidized + Phenyl Pentanoyl CoA Phe C50CoA + 2 H+ ⇌ Flavin adenine dinucleotide reduced + Phenyl pent 2 enoyl CoA  (cytosol)

10. Fatty acid  CoA ligase  Phenyl hexanoate transport via vectoral Co A coupling
   ATP [cytosol] + Coenzyme A [cytosol] + H+ [periplasm] + 6 Phenylhexanoic acid [periplasm] → AMP [cytosol] + H+ [cytosol] + Phenyl Hexanoyl CoA Phe C160CoA [cytosol] + Diphosphate [cytosol]
   Genes: k141_101_105 or k141_110_7

11. Acyl CoA dehydrogenase  Phenylhexanoyl CoA
   Flavin adenine dinucleotide oxidized + Phenyl Hexanoyl CoA Phe C160CoA + 2 H+ ⇌ Flavin adenine dinucleotide reduced + Phenyl hexa 2 enoyl CoA  (cytosol)

12. Fatty acid  CoA ligase  Phenyl heptanoate transport via vectoral Co A coupling
   ATP [cytosol] + Coenzyme A [cytosol] + H+ [periplasm] + 7 Phenylheptanoic acid [periplasm] → AMP [cytosol] + H+ [cytosol] + Phenyl Heptanoyl CoA Phe C70CoA [cytosol] + Diphosphate [cytosol]
   Genes: k141_101_105 or k141_110_7

13. Acyl CoA dehydrogenase  Phenylheptanoyl CoA
   Flavin adenine dinucleotide oxidized + Phenyl Heptanoyl CoA Phe C70CoA + 2 H+ ⇌ Flavin adenine dinucleotide reduced + Phenyl hepta 2 enoyl CoA  (cytosol)

14. Fatty acid  CoA ligase  Phenyl octanoate transport via vectoral Co A coupling
   ATP [cytosol] + Coenzyme A [cytosol] + H+ [periplasm] + 8 Phenyloctanoic acid [periplasm] → AMP [cytosol] + H+ [cytosol] + Phenyl Octanoyl CoA Phe C80CoA [cytosol] + Diphosphate [cytosol]
   Genes: k141_101_105 or k141_110_7

15. Acyl CoA dehydrogenase  Phenyloctanoyl CoA
   Flavin adenine dinucleotide oxidized + Phenyl Octanoyl CoA Phe C80CoA + 2 H+ ⇌ Flavin adenine dinucleotide reduced + Phenyl octa 2 enoyl CoA  (cytosol)

16. Palmitoyl Coenzyme A Hydrolase
   H2O + Vaccenyl coenzyme A → Coenzyme A + H+ + Vaccenic acid  (cytosol)

17. Malonyl-CoA Decarboxylase cytoplasmic, EC 4.1.1.9
   H+ + Malonyl CoA → Acetyl-CoA + CO2  (cytosol)
   Genes: k141_119_2 and k141_260_13 and k141_93_30
   Rhea 18781, 18782; KEGG R00233; MetaNetX MNXR101412

18. Fatty acid synthase  n C80   lumped reaction, EC 2.3.1.85
   Acetyl-CoA + 8 H+ + 3 Malonyl CoA + 6 Nicotinamide adenine dinucleotide phosphate - reduced → 3 CO2 + 4 Coenzyme A + 2 H2O + 6 Nicotinamide adenine dinucleotide phosphate + Octanoate (n-C8:0)  (cytosol)
   Genes: k141_24_70
   MetaNetX MNXR99416

19. Fatty acid synthase  n C100, EC 2.3.1.85
   3 H+ + Malonyl CoA + 2 Nicotinamide adenine dinucleotide phosphate - reduced + Octanoate (n-C8:0) → CO2 + Coenzyme A + Decanoate (n-C10:0) + H2O + 2 Nicotinamide adenine dinucleotide phosphate  (cytosol)
   Genes: k141_24_70
   MetaNetX MNXR99382

20. Fatty acid synthase  n C120, EC 2.3.1.85
   Decanoate (n-C10:0) + 3 H+ + Malonyl CoA + 2 Nicotinamide adenine dinucleotide phosphate - reduced → CO2 + Coenzyme A + Dodecanoate (n-C12:0) + H2O + 2 Nicotinamide adenine dinucleotide phosphate  (cytosol)
   Genes: k141_24_70
   MetaNetX MNXR99386

21. Fatty acid synthase  n C140, EC 2.3.1.85
   Dodecanoate (n-C12:0) + 3 H+ + Malonyl CoA + 2 Nicotinamide adenine dinucleotide phosphate - reduced → CO2 + Coenzyme A + H2O + 2 Nicotinamide adenine dinucleotide phosphate + Tetradecanoate (n-C14:0)  (cytosol)
   Genes: k141_135_3 or k141_24_70
   MetaNetX MNXR99390

22. Fatty acid synthase  n C160, EC 2.3.1.85
   3 H+ + Malonyl CoA + 2 Nicotinamide adenine dinucleotide phosphate - reduced + Tetradecanoate (n-C14:0) → CO2 + Coenzyme A + H2O + Hexadecanoate (n-C16:0) + 2 Nicotinamide adenine dinucleotide phosphate  (cytosol)
   Genes: k141_24_70
   MetaNetX MNXR99396

23. Fatty acid synthase  n C180, EC 2.3.1.85
   3 H+ + Hexadecanoate (n-C16:0) + Malonyl CoA + 2 Nicotinamide adenine dinucleotide phosphate - reduced → CO2 + Coenzyme A + H2O + 2 Nicotinamide adenine dinucleotide phosphate + Octadecanoate (n-C18:0)  (cytosol)
   Genes: k141_24_70
   MetaNetX MNXR99402

24. Fatty acid oxidation (octadecanoate)
   ATP + 9 Coenzyme A + 8 Flavin adenine dinucleotide oxidized + 8 H2O + 8 Nicotinamide adenine dinucleotide + Octadecanoate (n-C18:0) → 9 Acetyl-CoA + AMP + 8 Flavin adenine dinucleotide reduced + 8 H+ + 8 Nicotinamide adenine dinucleotide - reduced + Diphosphate  (cytosol)
   MetaNetX MNXR99259

25. Fatty acid synthase  n C181
   4 H+ + Hexadecanoate (n-C16:0) + Malonyl CoA + 3 Nicotinamide adenine dinucleotide phosphate - reduced + O2 → CO2 + Coenzyme A + 3 H2O + 3 Nicotinamide adenine dinucleotide phosphate + Octadecenoate (n-C18:1)  (cytosol)
   Genes: k141_24_70
   MetaNetX MNXR99406

26. FAO10
   ATP + 9 Coenzyme A + 7 Flavin adenine dinucleotide oxidized + 8 H2O + 8 Nicotinamide adenine dinucleotide + Octadecenoate (n-C18:1) → 9 Acetyl-CoA + AMP + 7 Flavin adenine dinucleotide reduced + 8 H+ + 8 Nicotinamide adenine dinucleotide - reduced + Diphosphate  (cytosol)
   MetaNetX MNXR99246

27. Fatty acid synthase  n C161
   4 H+ + Malonyl CoA + 3 Nicotinamide adenine dinucleotide phosphate - reduced + O2 + Tetradecanoate (n-C14:0) → CO2 + Coenzyme A + 3 H2O + Hexadecenoate (n-C16:1) + 3 Nicotinamide adenine dinucleotide phosphate  (cytosol)
   Genes: k141_24_70
   MetaNetX MNXR99400

28. Long-Chain-Fatty-Acid Coenzyme A Ligase
   ATP + Coenzyme A + Dodecanoate (n-C12:0) → AMP + Dodecanoyl-CoA (n-C12:0CoA) + Diphosphate  (cytosol)
   Genes: k141_101_105 or k141_233_71 or k141_26_20 or k141_275_64

29. PLIPA1E160, EC 3.1.1.32
   H2O + Phosphatidylethanolamine (dihexadecanoyl, n-C16:0) → 2-Acyl-sn-glycero-3-phosphoethanolamine (n-C16:0) + H+ + Hexadecanoate (n-C16:0)  (cytosol)
   MetaNetX MNXR102977

30. PLIPA1E180, EC 3.1.1.32
   H2O + Phosphatidylethanolamine (dioctadecanoyl, n-C18:0) → 2-Acyl-sn-glycero-3-phosphoethanolamine (n-C18:0) + H+ + Octadecanoate (n-C18:0)  (cytosol)
   MetaNetX MNXR102979

31. Fatty acid CoA thioesterase  pentanoate
   H2O + Pentanoyl-CoA → Coenzyme A + H+ + Pentanoate  (cytosol)

32. Fatty acid  CoA ligase  pentanoate
   ATP + Coenzyme A + Pentanoate → AMP + Diphosphate + Pentanoyl-CoA  (cytosol)
   Genes: k141_101_105

33. Fatty acid CoA thioesterase  nonanoate
   H2O + Nonanoyl CoA → Coenzyme A + H+ + Nonanoate  (cytosol)

34. Fatty acid  CoA ligase  nonanoic acid
   ATP + Coenzyme A + Nonanoate → AMP + Nonanoyl CoA + Diphosphate  (cytosol)
   Genes: k141_101_105

Subsystem: Fatty Acid Metabolism